Nicotinate and nicotinamide metabolism in Intestinibacter bartlettii (metagenomic species pangenome msp_0621)
Subsystem of Gut microbiome atlas model msp_0621, a genome-scale metabolic model of Intestinibacter bartlettii (metagenomic species pangenome msp_0621). It holds 15 reactions.
The model file names no subsystems; reactions are grouped by the subsystem or pathway that their identifiers have in BiGG, VMH, KEGG or MetaCyc, so a group may be only a fragment of its pathway.

- ATP + NAD → NADP + ADP in the cytosol. ATP:NAD+ 2'-phosphotransferase (EC 2.7.1.23), no gene assigned.
- ATP + Nicotinamide ribonucleotide ⇌ NAD + PPi in the cytosol. ATP:nicotinamide-nucleotide adenylyltransferase (EC 2.7.7.1, 2.7.7.18), no gene assigned.
- O2 + L-Aspartate → H2O2 + H+ + Iminoaspartate in the cytosol. L-aspartate oxidase (EC 1.4.3.16), no gene assigned.
- Glycerone-phosphate + Iminoaspartate → 2 H2O + Phosphate + H+ + Quinolinate in the cytosol. quinolinate synthase (EC 2.5.1.72), no gene assigned.
- CO2 + PPi + Nicotinate ribonucleotide ⇌ 2 H+ + PRPP + Quinolinate in the cytosol. Nicotinate-nucleotide:pyrophosphate phosphoribosyltransferase (EC 2.4.2.19), no gene assigned.
- PPi + Nicotinate ribonucleotide ⇌ H+ + PRPP + Niacin in the cytosol. Nicotinate D-ribonucleotide:pyrophosphate phosphoribosyltransferase (EC 2.4.2.11), no gene assigned.
- Phosphate + Nicotinate D-ribonucleoside ⇌ Niacin + Ribose 1-phosphate in the cytosol. Nicotinate D-ribonucleoside:orthophosphate ribosyltransferase (EC 2.4.2.1), no gene assigned.
- Phosphate + N-Ribosylnicotinamide ⇌ Nicotinamide + Ribose 1-phosphate in the cytosol. N-Ribosylnicotinamide:orthophosphate ribosyltransferase (EC 2.4.2.1), no gene assigned.
- H2O + Nicotinamide → NH3 + Niacin in the cytosol. Nicotinamide amidohydrolase (EC 3.5.1.19), no gene assigned.
- H2O + Nicotinamide ribonucleotide → NH3 + Nicotinate ribonucleotide in the cytosol. Nicotinamide-D-ribonucleotide amidohydrolase (EC 3.5.1.42), no gene assigned.
- ATP + Nicotinate ribonucleotide ⇌ PPi + Deamido-NAD in the cytosol. ATP:nicotinamide-nucleotide adenylyltransferase (EC 2.7.7.1, 2.7.7.18), no gene assigned.
- ATP + NH3 + Deamido-NAD → NAD + PPi + AMP in the cytosol. Deamino-NAD+:ammonia ligase (AMP-forming) (EC 6.3.1.5), no gene assigned.
- H2O + ATP + L-Glutamine + Deamido-NAD → NAD + PPi + AMP + L-Glutamate in the cytosol. Deamido-NAD+:L-glutamine amido-ligase (AMP-forming) (EC 6.3.5.1), no gene assigned.
- H2O + Nicotinate ribonucleotide → Phosphate + H+ + Nicotinate D-ribonucleoside in the cytosol. Nicotinate D-ribonucleotide phosphohydrolase (EC 3.1.3.5), no gene assigned.
- H2O + Nicotinamide ribonucleotide → Phosphate + H+ + N-Ribosylnicotinamide in the cytosol. Nicotinamide ribonucleotide phosphohydrolase (EC 3.1.3.5), no gene assigned.